Pathway: Naphthalene degradation - Pseudomonas fluorescens A506
KEGG pathway pfc00626
Organism: Pseudomonas fluorescens A506 (Prokaryotes > Bacteria > other Gammaproteobacteria > Pseudomonas)
Projected from a reference pathway through KEGG orthologs, so not all of it need apply to this organism.
Class: Metabolism > Xenobiotics biodegradation and metabolism

Reactions
  1-Hydroxymethylnaphthalene => 1-Naphthaldehyde. 1-Hydroxymethylnaphthalene + NAD+ <=> 1-Naphthaldehyde + NADH + H+ (R06917, EC 1.1.1.1). Catalysed by S-(hydroxymethyl)glutathione dehydrogenase / alcohol dehydrogenase: PflA506_1257; alcohol dehydrogenase: adhB (PflA506_1372).
  (2-Naphthyl)methanol => 2-Naphthaldehyde. (2-Naphthyl)methanol + NAD+ <=> 2-Naphthaldehyde + NADH + H+ (R06927, EC 1.1.1.1). Catalysed by S-(hydroxymethyl)glutathione dehydrogenase / alcohol dehydrogenase: PflA506_1257; alcohol dehydrogenase: adhB.
